One subsystem of 119857.297 (emmamglass/Bacterial_Pathogens_GENRE_Database), a genome-scale metabolic model of Francisella tularensis subsp. holarctica: 12 reactions and 13 genes.
The model file names no subsystems; reactions are grouped by the subsystem or pathway that their identifiers have in BiGG, VMH, KEGG or MetaCyc, so a group may be only a fragment of its pathway.
The model names genes by KEGG entries, such as ftl:FTL_0394. These are probably homologs, not this organism's own genes.

- 10-Formyltetrahydrofolate + H+ <=> 5-10-Methenyltetrahydrofolate + H2O in the cytosol. Methenyltetrahydrofolate Cyclohydrolase (EC 3.5.4.9), encoded by ftl:FTL_0394 or fna:OOM_0403.
- NADPH + 5-10-Methenyltetrahydrofolate <=> NADP + 5-10-Methylenetetrahydrofolate in the cytosol. Methylenetetrahydrofolate Dehydrogenase (Nadp+) (EC 1.5.1.5), encoded by ftl:FTL_0394 or fna:OOM_0403.
- 2 H+ + Tetrahydrofolate + N-Formyl-GAR <=> GAR + H2O + 5-10-Methenyltetrahydrofolate in the cytosol. N2-Formyl-N1-(5-phospho-D-ribosyl)glycinamide formyltransferase (EC 2.1.2.2), encoded by ftl:FTL_0092 or ftl:FTL_0397.
- L-Methionyl-tRNA + 10-Formyltetrahydrofolate <=> N-Formylmethionyl-tRNA + H+ + Tetrahydrofolate in the cytosol. 10-Formyltetrahydrofolate:L-methionyl-tRNA N-formyltransferase (EC 2.1.2.9), encoded by dbr:Deba_2768 or ftl:FTL_1285 or bbgw:UT28_C0001G0808 or exm:U719_10860.
- Folate + 2 NADPH + 2 H+ <=> 2 NADP + Tetrahydrofolate in the cytosol. 5,6,7,8-Tetrahydrofolate:Nadp+ Oxidoreductase (EC 1.5.1.3), encoded by ftl:FTL_0223 or this:HZT40_08735.
- NADP + Tetrahydrofolate <=> NADPH + H+ + Dihydrofolate in the cytosol. 5,6,7,8-tetrahydrofolate:NADP+ oxidoreductase (EC 1.5.1.3), encoded by ftl:FTL_0223 or this:HZT40_08735.
- NAD + Dihydrofolate <=> NADH + H+ + Folate in the cytosol. Dihydrofolate:NAD+ oxidoreductase (EC 1.5.1.3), encoded by ftl:FTL_0223 or this:HZT40_08735.
- 2 NAD + Tetrahydrofolate <=> 2 NADH + 2 H+ + Folate in the cytosol. 5,6,7,8-Tetrahydrofolate:NAD+ oxidoreductase (EC 1.5.1.3), encoded by ftl:FTL_0223 or this:HZT40_08735.
- NADP + Dihydrofolate <=> NADPH + H+ + Folate in the cytosol. Dihydrofolate:NADP+ oxidoreductase (EC 1.5.1.3), encoded by ftl:FTL_0223 or this:HZT40_08735.
- NADH + H+ + Dihydrofolate <=> NAD + Tetrahydrofolate in the cytosol. 5,6,7,8-Tetrahydrofolate:NAD+ oxidoreductase (EC 1.5.1.3), encoded by ftl:FTL_0223 or this:HZT40_08735.
- H+ + 5-Formyltetrahydrofolate => H2O + 5-10-Methenyltetrahydrofolate in the cytosol. RXN-6321 (EC 2.1.2.10), encoded by bsed:DN745_17140 or ftl:FTL_0477.
- ATP + 5-Formyltetrahydrofolate => ADP + Phosphate + 5-10-Methenyltetrahydrofolate in the cytosol. 5-Formyltetrahydrofolate Cyclo-Ligase (EC 6.3.3.2), encoded by ftu:FTT_1220.

Subsystem: One carbon pool by folate